Benzoxazinoid biosynthesis in Clostridium clariflavum (strain DSM 19732 / NBRC 101661 / EBR45)
Subsystem of Path2Models BMID000000141020, a genome-scale metabolic model of Clostridium clariflavum (strain DSM 19732 / NBRC 101661 / EBR45). It holds 1 reaction and 6 genes.
The model assigns no subsystems; reactions are grouped by the KEGG pathway of their KEGG reaction, so a group may be only a fragment of its pathway. Arrows are two-way because the pipeline did not curate directions.

- indole + D-glyceraldehyde 3-phosphate <=> (1S,2R)-1-C-(indol-3-yl)glycerol 3-phosphate(2-) in the intracellular. (1S,2R)-1-C-(indol-3-yl)glycerol 3-phosphate D-glyceraldehyde-3-phosphate-lyase (EC 4.1.2.8, 4.2.1.20), encoded by Clocl_0967 or Clocl_2476 or MetaCyc_GI2T_964_MONOMER or MetaCyc_GI2T_994_MONOMER or MetaCyc_GI2T_965_MONOMER or MetaCyc_GI2T_2472_MONOMER.

Genes: Clocl_0967, Clocl_2476, MetaCyc_GI2T_964_MONOMER, MetaCyc_GI2T_994_MONOMER, MetaCyc_GI2T_965_MONOMER, MetaCyc_GI2T_2472_MONOMER